Universal-model-MNXref-all (YunliEricHsieh/IMIC): Reactions with no subsystem (part 102 of 226)
Organism: an organism or community that the file does not name
64337 reactions.

27970. MNXR160338_c
   2 NADH + Phosphatidylcholine(22:6(4Z,7Z,10Z,13Z,16Z,19Z)/20:4(8Z,11Z,14Z,17Z)) + 2 Ferricytochrome b5 + O2 <-> Phosphatidylcholine(22:6(4Z,7Z,10Z,13Z,16Z,19Z)/20:5(5Z,8Z,11Z,14Z,17Z)) + 2 Ferrocytochrome b5 + 2 NAD(+) + 2 H2O  (cytosol)

27971. MNXR160851_c
   1-22:6(4Z,7Z,10Z,13Z,16Z,19Z)-2-lysophosphatidylcholine + (5Z,8Z,11Z,14Z,17Z)-eicosapentaenoate <-> Phosphatidylcholine(22:6(4Z,7Z,10Z,13Z,16Z,19Z)/20:5(5Z,8Z,11Z,14Z,17Z)) + H2O  (cytosol)

27972. MNXR161122_c
   1,2-Diacyl-sn-glycerol(20:5(5Z,8Z,11Z,14Z,17Z)/20:5(5Z,8Z,11Z,14Z,17Z)) + Phosphatidylcholine(22:6(4Z,7Z,10Z,13Z,16Z,19Z)/20:5(5Z,8Z,11Z,14Z,17Z)) <-> 1-22:6(4Z,7Z,10Z,13Z,16Z,19Z)-2-lysophosphatidylcholine + Triacylglycerol (20:5(5Z,8Z,11Z,14Z,17Z)/20:5(5Z,8Z,11Z,14Z,17Z)/20:5(5Z,8Z,11Z,14Z,17Z))  (cytosol)

27973. MNXR159230_c
   1-22:6(4Z,7Z,10Z,13Z,16Z,19Z)-2-lysophosphatidylcholine + (8Z,11Z,14Z)-eicosatrienoyl-CoA <-> Phosphatidylcholine(22:6(4Z,7Z,10Z,13Z,16Z,19Z)/20:3(8Z,11Z,14Z)) + CoA  (cytosol)

27974. MNXR160439_c
   Phosphatidylcholine(22:6(4Z,7Z,10Z,13Z,16Z,19Z)/20:4(8Z,11Z,14Z,17Z)) + 2 Ferrocytochrome b5 + 2 NAD(+) + 2 H2O <-> 2 NADH + Phosphatidylcholine(22:6(4Z,7Z,10Z,13Z,16Z,19Z)/20:3(8Z,11Z,14Z)) + 2 Ferricytochrome b5 + O2  (cytosol)

27975. MNXR160340_c
   Phosphatidylcholine(20:5(5Z,8Z,11Z,14Z,17Z)/20:5(5Z,8Z,11Z,14Z,17Z)) + 2 Ferrocytochrome b5 + 2 NAD(+) + 2 H2O <-> 2 NADH + Phosphatidylcholine(20:5(5Z,8Z,11Z,14Z,17Z)/20:4(8Z,11Z,14Z,17Z)) + 2 Ferricytochrome b5 + O2  (cytosol)

27976. MNXR159248_c
   1-20:5(5Z,8Z,11Z,14Z,17Z)-2-lysophosphatidylcholine + (8Z,11Z,14Z,17Z)-eicosatetraenoyl-CoA <-> Phosphatidylcholine(20:5(5Z,8Z,11Z,14Z,17Z)/20:4(8Z,11Z,14Z,17Z)) + CoA  (cytosol)

27977. MNXR160341_c
   Phosphatidylcholine(16:1(9Z)/20:3(8Z,11Z,14Z)) + 2 Ferrocytochrome b5 + O2 <-> Phosphatidylcholine(16:1(9Z)/20:4(5Z,8Z,11Z,14Z)) + 2 Ferricytochrome b5 + 2 H2O  (cytosol)

27978. MNXR159258_c
   1-16:1(9Z)-2-lysophosphatidylcholine + (5Z,8Z,11Z,14Z)-eicosatetraenoyl-CoA <-> Phosphatidylcholine(16:1(9Z)/20:4(5Z,8Z,11Z,14Z)) + CoA  (cytosol)

27979. MNXR160446_c
   2 NADH + Phosphatidylcholine(16:1(9Z)/20:4(5Z,8Z,11Z,14Z)) + 2 Ferricytochrome b5 + O2 <-> Phosphatidylcholine(16:1(9Z)/20:5(5Z,8Z,11Z,14Z,17Z)) + 2 Ferrocytochrome b5 + 2 NAD(+) + 2 H2O  (cytosol)

27980. MNXR155252_c
   1,2-Diacyl-sn-glycerol(16:1(9Z)/20:5(5Z,8Z,11Z,14Z,17Z)) + CDP-choline <-> Phosphatidylcholine(16:1(9Z)/20:5(5Z,8Z,11Z,14Z,17Z)) + CMP  (cytosol)

27981. MNXR159262_c
   1-16:1(9Z)-2-lysophosphatidylcholine + (5Z,8Z,11Z,14Z,17Z)-eicosapentaenoyl-CoA <-> Phosphatidylcholine(16:1(9Z)/20:5(5Z,8Z,11Z,14Z,17Z)) + CoA  (cytosol)

27982. MNXR160342_c
   2 NADH + Phosphatidylcholine(16:1(9Z)/20:4(8Z,11Z,14Z,17Z)) + 2 Ferricytochrome b5 + O2 <-> Phosphatidylcholine(16:1(9Z)/20:5(5Z,8Z,11Z,14Z,17Z)) + 2 Ferrocytochrome b5 + 2 NAD(+) + 2 H2O  (cytosol)

27983. MNXR160875_c
   1-16:1(9Z)-2-lysophosphatidylcholine + (5Z,8Z,11Z,14Z,17Z)-eicosapentaenoate <-> Phosphatidylcholine(16:1(9Z)/20:5(5Z,8Z,11Z,14Z,17Z)) + H2O  (cytosol)

27984. MNXR161118_c
   1,2-Diacyl-sn-glycerol(20:5(5Z,8Z,11Z,14Z,17Z)/20:5(5Z,8Z,11Z,14Z,17Z)) + Phosphatidylcholine(16:1(9Z)/20:5(5Z,8Z,11Z,14Z,17Z)) <-> 1-16:1(9Z)-2-lysophosphatidylcholine + Triacylglycerol (20:5(5Z,8Z,11Z,14Z,17Z)/20:5(5Z,8Z,11Z,14Z,17Z)/20:5(5Z,8Z,11Z,14Z,17Z))  (cytosol)

27985. MNXR159259_c
   1-16:1(9Z)-2-lysophosphatidylcholine + (8Z,11Z,14Z)-eicosatrienoyl-CoA <-> Phosphatidylcholine(16:1(9Z)/20:3(8Z,11Z,14Z)) + CoA  (cytosol)

27986. MNXR160447_c
   Phosphatidylcholine(16:1(9Z)/20:4(8Z,11Z,14Z,17Z)) + 2 Ferrocytochrome b5 + 2 NAD(+) + 2 H2O <-> 2 NADH + Phosphatidylcholine(16:1(9Z)/20:3(8Z,11Z,14Z)) + 2 Ferricytochrome b5 + O2  (cytosol)

27987. MNXR160347_c
   Phosphatidylcholine(18:1(9Z)/20:3(8Z,11Z,14Z)) + 2 Ferrocytochrome b5 + O2 <-> Phosphatidylcholine(18:1(9Z)/20:4(5Z,8Z,11Z,14Z)) + 2 Ferricytochrome b5 + 2 H2O  (cytosol)

27988. MNXR159300_c
   1-18:1(9Z)-2-lysophosphatidylcholine + (5Z,8Z,11Z,14Z)-eicosatetraenoyl-CoA <-> Phosphatidylcholine(18:1(9Z)/20:4(5Z,8Z,11Z,14Z)) + CoA  (cytosol)

27989. MNXR160458_c
   2 NADH + Phosphatidylcholine(18:1(9Z)/20:4(5Z,8Z,11Z,14Z)) + 2 Ferricytochrome b5 + O2 <-> Phosphatidylcholine(18:1(9Z)/20:5(5Z,8Z,11Z,14Z,17Z)) + 2 Ferrocytochrome b5 + 2 NAD(+) + 2 H2O  (cytosol)

27990. MNXR155267_c
   1,2-Diacyl-sn-glycerol(18:1(9Z)/20:5(5Z,8Z,11Z,14Z,17Z)) + CDP-choline <-> Phosphatidylcholine(18:1(9Z)/20:5(5Z,8Z,11Z,14Z,17Z)) + CMP  (cytosol)

27991. MNXR159304_c
   1-18:1(9Z)-2-lysophosphatidylcholine + (5Z,8Z,11Z,14Z,17Z)-eicosapentaenoyl-CoA <-> Phosphatidylcholine(18:1(9Z)/20:5(5Z,8Z,11Z,14Z,17Z)) + CoA  (cytosol)

27992. MNXR160348_c
   2 NADH + Phosphatidylcholine(18:1(9Z)/20:4(8Z,11Z,14Z,17Z)) + 2 Ferricytochrome b5 + O2 <-> Phosphatidylcholine(18:1(9Z)/20:5(5Z,8Z,11Z,14Z,17Z)) + 2 Ferrocytochrome b5 + 2 NAD(+) + 2 H2O  (cytosol)

27993. MNXR160911_c
   1-18:1(9Z)-2-lysophosphatidylcholine + (5Z,8Z,11Z,14Z,17Z)-eicosapentaenoate <-> Phosphatidylcholine(18:1(9Z)/20:5(5Z,8Z,11Z,14Z,17Z)) + H2O  (cytosol)

27994. MNXR161120_c
   1,2-Diacyl-sn-glycerol(20:5(5Z,8Z,11Z,14Z,17Z)/20:5(5Z,8Z,11Z,14Z,17Z)) + Phosphatidylcholine(18:1(9Z)/20:5(5Z,8Z,11Z,14Z,17Z)) <-> 1-18:1(9Z)-2-lysophosphatidylcholine + Triacylglycerol (20:5(5Z,8Z,11Z,14Z,17Z)/20:5(5Z,8Z,11Z,14Z,17Z)/20:5(5Z,8Z,11Z,14Z,17Z))  (cytosol)

27995. MNXR159301_c
   1-18:1(9Z)-2-lysophosphatidylcholine + (8Z,11Z,14Z)-eicosatrienoyl-CoA <-> Phosphatidylcholine(18:1(9Z)/20:3(8Z,11Z,14Z)) + CoA  (cytosol)

27996. MNXR160459_c
   Phosphatidylcholine(18:1(9Z)/20:4(8Z,11Z,14Z,17Z)) + 2 Ferrocytochrome b5 + 2 NAD(+) + 2 H2O <-> 2 NADH + Phosphatidylcholine(18:1(9Z)/20:3(8Z,11Z,14Z)) + 2 Ferricytochrome b5 + O2  (cytosol)

27997. MNXR160349_c
   Phosphatidylcholine(16:0/20:3(8Z,11Z,14Z)) + 2 Ferrocytochrome b5 + O2 <-> Phosphatidylcholine(16:0/20:4(5Z,8Z,11Z,14Z)) + 2 Ferricytochrome b5 + 2 H2O  (cytosol)

27998. MNXR159314_c
   1-16:0-2-lysophosphatidylcholine + (5Z,8Z,11Z,14Z)-eicosatetraenoyl-CoA <-> Phosphatidylcholine(16:0/20:4(5Z,8Z,11Z,14Z)) + CoA  (cytosol)

27999. MNXR160462_c
   2 NADH + Phosphatidylcholine(16:0/20:4(5Z,8Z,11Z,14Z)) + 2 Ferricytochrome b5 + O2 <-> Phosphatidylcholine(16:0/20:5(5Z,8Z,11Z,14Z,17Z)) + 2 Ferrocytochrome b5 + 2 NAD(+) + 2 H2O  (cytosol)

28000. MNXR155274_c
   1,2-Diacyl-sn-glycerol(16:0/20:5(5Z,8Z,11Z,14Z,17Z)) + CDP-choline <-> Phosphatidylcholine(16:0/20:5(5Z,8Z,11Z,14Z,17Z)) + CMP  (cytosol)

28001. MNXR159318_c
   1-16:0-2-lysophosphatidylcholine + (5Z,8Z,11Z,14Z,17Z)-eicosapentaenoyl-CoA <-> Phosphatidylcholine(16:0/20:5(5Z,8Z,11Z,14Z,17Z)) + CoA  (cytosol)

28002. MNXR160350_c
   2 NADH + Phosphatidylcholine(16:0/20:4(8Z,11Z,14Z,17Z)) + 2 Ferricytochrome b5 + O2 <-> Phosphatidylcholine(16:0/20:5(5Z,8Z,11Z,14Z,17Z)) + 2 Ferrocytochrome b5 + 2 NAD(+) + 2 H2O  (cytosol)

28003. MNXR160923_c
   1-16:0-2-lysophosphatidylcholine + (5Z,8Z,11Z,14Z,17Z)-eicosapentaenoate <-> Phosphatidylcholine(16:0/20:5(5Z,8Z,11Z,14Z,17Z)) + H2O  (cytosol)

28004. MNXR161117_c
   1,2-Diacyl-sn-glycerol(20:5(5Z,8Z,11Z,14Z,17Z)/20:5(5Z,8Z,11Z,14Z,17Z)) + Phosphatidylcholine(16:0/20:5(5Z,8Z,11Z,14Z,17Z)) <-> 1-16:0-2-lysophosphatidylcholine + Triacylglycerol (20:5(5Z,8Z,11Z,14Z,17Z)/20:5(5Z,8Z,11Z,14Z,17Z)/20:5(5Z,8Z,11Z,14Z,17Z))  (cytosol)

28005. MNXR159315_c
   1-16:0-2-lysophosphatidylcholine + (8Z,11Z,14Z)-eicosatrienoyl-CoA <-> Phosphatidylcholine(16:0/20:3(8Z,11Z,14Z)) + CoA  (cytosol)

28006. MNXR160463_c
   Phosphatidylcholine(16:0/20:4(8Z,11Z,14Z,17Z)) + 2 Ferrocytochrome b5 + 2 NAD(+) + 2 H2O <-> 2 NADH + Phosphatidylcholine(16:0/20:3(8Z,11Z,14Z)) + 2 Ferricytochrome b5 + O2  (cytosol)

28007. MNXR160351_c
   Phosphatidylcholine(18:0/20:3(8Z,11Z,14Z)) + 2 Ferrocytochrome b5 + O2 <-> Phosphatidylcholine(18:0/20:4(5Z,8Z,11Z,14Z)) + 2 Ferricytochrome b5 + 2 H2O  (cytosol)

28008. MNXR159328_c
   1-18:0-2-lysophosphatidylcholine + (5Z,8Z,11Z,14Z)-eicosatetraenoyl-CoA <-> Phosphatidylcholine(18:0/20:4(5Z,8Z,11Z,14Z)) + CoA  (cytosol)

28009. MNXR160466_c
   2 NADH + Phosphatidylcholine(18:0/20:4(5Z,8Z,11Z,14Z)) + 2 Ferricytochrome b5 + O2 <-> Phosphatidylcholine(18:0/20:5(5Z,8Z,11Z,14Z,17Z)) + 2 Ferrocytochrome b5 + 2 NAD(+) + 2 H2O  (cytosol)

28010. MNXR155281_c
   1,2-Diacyl-sn-glycerol(18:0/20:5(5Z,8Z,11Z,14Z,17Z)) + CDP-choline <-> Phosphatidylcholine(18:0/20:5(5Z,8Z,11Z,14Z,17Z)) + CMP  (cytosol)

28011. MNXR159332_c
   1-18:0-2-lysophosphatidylcholine + (5Z,8Z,11Z,14Z,17Z)-eicosapentaenoyl-CoA <-> Phosphatidylcholine(18:0/20:5(5Z,8Z,11Z,14Z,17Z)) + CoA  (cytosol)

28012. MNXR160352_c
   2 NADH + Phosphatidylcholine(18:0/20:4(8Z,11Z,14Z,17Z)) + 2 Ferricytochrome b5 + O2 <-> Phosphatidylcholine(18:0/20:5(5Z,8Z,11Z,14Z,17Z)) + 2 Ferrocytochrome b5 + 2 NAD(+) + 2 H2O  (cytosol)

28013. MNXR160935_c
   1-18:0-2-lysophosphatidylcholine + (5Z,8Z,11Z,14Z,17Z)-eicosapentaenoate <-> Phosphatidylcholine(18:0/20:5(5Z,8Z,11Z,14Z,17Z)) + H2O  (cytosol)

28014. MNXR161119_c
   1,2-Diacyl-sn-glycerol(20:5(5Z,8Z,11Z,14Z,17Z)/20:5(5Z,8Z,11Z,14Z,17Z)) + Phosphatidylcholine(18:0/20:5(5Z,8Z,11Z,14Z,17Z)) <-> 1-18:0-2-lysophosphatidylcholine + Triacylglycerol (20:5(5Z,8Z,11Z,14Z,17Z)/20:5(5Z,8Z,11Z,14Z,17Z)/20:5(5Z,8Z,11Z,14Z,17Z))  (cytosol)

28015. MNXR159329_c
   1-18:0-2-lysophosphatidylcholine + (8Z,11Z,14Z)-eicosatrienoyl-CoA <-> Phosphatidylcholine(18:0/20:3(8Z,11Z,14Z)) + CoA  (cytosol)

28016. MNXR160467_c
   Phosphatidylcholine(18:0/20:4(8Z,11Z,14Z,17Z)) + 2 Ferrocytochrome b5 + 2 NAD(+) + 2 H2O <-> 2 NADH + Phosphatidylcholine(18:0/20:3(8Z,11Z,14Z)) + 2 Ferricytochrome b5 + O2  (cytosol)

28017. MNXR160363_c
   2 NADH + Phosphatidylcholine(18:1(9Z)/18:2(9Z,12Z)) + 2 Ferricytochrome b5 + O2 <-> Phosphatidylcholine(18:1(9Z)/18:3(6Z,9Z,12Z)) + 2 Ferrocytochrome b5 + 2 NAD(+) + 2 H2O  (cytosol)

28018. MNXR159306_c
   1-18:1(9Z)-2-lysophosphatidylcholine + (6Z,9Z,12Z)-octadecatrienoyl-CoA <-> Phosphatidylcholine(18:1(9Z)/18:3(6Z,9Z,12Z)) + CoA  (cytosol)

28019. MNXR160912_c
   1-18:1(9Z)-2-lysophosphatidylcholine + (6Z,9Z,12Z)-octadecatrienoate <-> Phosphatidylcholine(18:1(9Z)/18:3(6Z,9Z,12Z)) + H2O  (cytosol)

28020. MNXR161137_c
   1,2-Diacyl-sn-glycerol(20:5(5Z,8Z,11Z,14Z,17Z)/20:5(5Z,8Z,11Z,14Z,17Z)) + Phosphatidylcholine(18:1(9Z)/18:3(6Z,9Z,12Z)) <-> 1-18:1(9Z)-2-lysophosphatidylcholine + Triacylglycerol (20:5(5Z,8Z,11Z,14Z,17Z)/20:5(5Z,8Z,11Z,14Z,17Z)/18:3(6Z,9Z,12Z))  (cytosol)

28021. MNXR159303_c
   1-18:1(9Z)-2-lysophosphatidylcholine + (7Z,10Z,13Z,16Z,19Z)-docosapentaenoyl-CoA <-> Phosphatidylcholine(18:1(9Z)/22:5(7Z,10Z,13Z,16Z,19Z)) + CoA  (cytosol)

28022. MNXR159305_c
   1-18:1(9Z)-2-lysophosphatidylcholine + (8Z,11Z,14Z,17Z)-eicosatetraenoyl-CoA <-> Phosphatidylcholine(18:1(9Z)/20:4(8Z,11Z,14Z,17Z)) + CoA  (cytosol)

28023. MNXR159307_c
   1-18:1(9Z)-2-lysophosphatidylcholine + (9Z)-hexadecenoyl-CoA <-> Phosphatidylcholine(18:1(9Z)/16:1(9Z)) + CoA  (cytosol)

28024. MNXR155268_c
   Phosphatidylcholine(18:1(9Z)/16:1(9Z)) + CMP <-> CDP-choline + 1,2-Diacyl-sn-glycerol (1-(9Z)-octadecenoyl,2-(9Z)-hexadecenoyl, 18:1(9Z)/16:1(9Z))  (cytosol)

28025. MNXR148015_c
   CDP-choline + a 2-acyl-1-Z-alk-1-enyl-sn-glycerol <-> CMP + a plasmenylcholine  (cytosol)

28026. MNXR148659_c
   CDP-choline + a 1-O-alkyl-2-acetyl-sn-glycerol <-> CMP + 2-Acetyl-1-alkyl-sn-glycero-3-phosphocholine  (cytosol)

28027. MNXR145895_c
   acetate + 1-Alkyl-sn-glycero-3-phosphocholine <-> 2-Acetyl-1-alkyl-sn-glycero-3-phosphocholine + H2O  (cytosol)

28028. MNXR145898_c
   acetyl-CoA + 1-Alkyl-sn-glycero-3-phosphocholine <-> CoA + 2-Acetyl-1-alkyl-sn-glycero-3-phosphocholine  (cytosol)

28029. MNXR148939_c
   1-Alkyl-sn-glycero-3-phosphocholine + 1-organyl-2-acetyl-sn-glycero-3-phospholipid <-> 2-Acetyl-1-alkyl-sn-glycero-3-phosphocholine + 1-Organyl-2-lyso-sn-glycero-3-phospholipid  (cytosol)

28030. MNXR155196_c
   Diacylglycerol(plasmodium,C16:0,C16:0) + CDP-choline <-> Phosphatidyl choline(plasmodium,C16:0,C16:0) + CMP  (cytosol)

28031. MNXR160429_c
   Diacylglycerol(plasmodium,C16:0,C16:0) + phosphocholine <-> Phosphatidyl choline(plasmodium,C16:0,C16:0) + H2O  (cytosol)

28032. MNXR161035_c
   hexadecanoate + Lysophosphatidyl choline(plasmodium,C16:0) <-> Phosphatidyl choline(plasmodium,C16:0,C16:0) + H2O  (cytosol)

28033. MNXR162706_c
   N-(hexadecanoyl)-sphing-4-enine + Phosphatidyl choline(plasmodium,C16:0,C16:0) <-> Diacylglycerol(plasmodium,C16:0,C16:0) + N-(hexadecanoyl)-sphing-4-enine-1-phosphocholine  (cytosol)

28034. MNXR155568_c
   Diacylglycerol(plasmodium,C16:0,C16:0) + ATP <-> Phosphatidic acid(plasmodium,C16:0,C16:0) + ADP  (cytosol)

28035. MNXR154436_c
   Lysophosphatidic acid(plasmodium,C16:0) + hexadecanoyl-CoA <-> Phosphatidic acid(plasmodium,C16:0,C16:0) + CoA  (cytosol)

28036. MNXR155119_c
   CDP diacylglycerol(plasmodium,C16:0,C16:0) + diphosphate <-> Phosphatidic acid(plasmodium,C16:0,C16:0) + CTP  (cytosol)

28037. MNXR162284_c
   Diacylglycerol(plasmodium,C16:0,C16:0) + phosphate <-> Phosphatidic acid(plasmodium,C16:0,C16:0) + H2O  (cytosol)

28038. MNXR136216_c
   CTP + 1,2-diisoheptadecanoyl-sn-glycerol 3-phosphate <-> diphosphate + CDP-1,2-diisoheptadecanoylglycerol  (cytosol)

28039. MNXR136222_c
   CMP + Diisoheptadecanoylphosphatidylserine <-> L-serine + CDP-1,2-diisoheptadecanoylglycerol  (cytosol)

28040. MNXR134452_c
   beta-D-Galp-(1->3)-beta-D-GalpNAc + L-serine <-> Peptide beta-D-galactosyl-(1->3)-N-acetyl-alpha-D-galactosaminyl-L-serine + H2O  (cytosol)

28041. MNXR148789_c
   beta-D-galactosyl-(1->3)-N-acetyl-D-galactosamine + [Protein]-L-serine <-> Peptide beta-D-galactosyl-(1->3)-N-acetyl-alpha-D-galactosaminyl-L-serine + H2O  (cytosol)

28042. MNXR182970_c
   beta-D-galactosyl-(1->3)-N-acetyl-D-galactosamine + Protein serine <-> Peptide beta-D-galactosyl-(1->3)-N-acetyl-alpha-D-galactosaminyl-L-serine + H2O  (cytosol)

28043. MNXR182996_c
   UDP + Peptide beta-D-galactosyl-(1->3)-N-acetyl-alpha-D-galactosaminyl-L-serine <-> UDP-alpha-D-galactose + N-Acetyl-alpha-D-galactosaminyl-polypeptide  (cytosol)

28044. MNXR163451_c
   UDP + a beta-D-galactosyl-(1->3)-N-acetyl-beta-D-glucosaminyl derivative <-> UDP-alpha-D-galactose + N-Acetyl-beta-D-glucosaminide  (cytosol)

28045. MNXR164146_c
   4 UDP + a {beta-D-Gal-(1->4)-beta-D-GlcNAc-(1->2)-[beta-D-Gal-(1->4)-beta-D-GlcNAc-(1->4)]-alpha-D-Man-(1->3)-[beta-D-Gal-(1->4)-beta-D-GlcNAc-(1->2)-[beta-D-Gal-(1->4)-beta-D-GlcNAc-(1->6)]-alpha-D-Man-(1->6)]-beta-D-Man-(1->4)-beta-D-GlcNAc-(1->4)-beta-D-GlcNAc}-N-Asn-[protein] <-> 4 UDP-alpha-D-galactose + N(4)-{beta-D-GlcNAc-(1->2)-[beta-D-GlcNAc-(1->4)]-alpha-D-Man-(1->3)-[beta-D-GlcNAc-(1->2)-[beta-D-GlcNAc-(1->6)]-alpha-D-Man-(1->6)]-beta-D-Man-(1->4)-beta-D-GlcNAc-(1->4)-beta-D-GlcNAc}-L-Asn residue  (cytosol)

28046. MNXR164151_c
   2 UDP + a beta-D-Gal-(1->3)-beta-D-GlcNAc-(1->2)-alpha-D-Man-(1->3)-[beta-D-Gal-(1->3)-beta-D-GlcNAc-(1->2)-alpha-D-Man-(1->6)]-[beta-D-Xyl-(1->2)]-beta-D-Man-(1->4)-beta-D-GlcNAc-(1->4)-[alpha-L-Fuc-(1->3)]-beta-D-GlcNAc-N-Asn-[protein] <-> 2 UDP-alpha-D-galactose + a beta-D-GlcNAc-(1->2)-alpha-D-Man-(1->3)-[beta-D-GlcNAc-(1->2)-alpha-D-Man-(1->6)]-[beta-D-Xyl-(1->2)]-beta-D-Man-(1->4)-beta-D-GlcNAc-(1->4)-[alpha-L-Fuc-(1->3)]-beta-D-GlcNAc}-N-Asn-[protein]  (cytosol)

28047. MNXR164287_c
   UDP + Pombe-galactomannans <-> UDP-alpha-D-galactose + Gal-1-2-alpha-1-6-oligomannan  (cytosol)

28048. MNXR165260_c
   H(+) + UDP + alpha-D-Gal-(1->3)-alpha-L-Fuc-(1->4)-2/3-O-Ac-alpha-L-Fuc-(1->3)-alpha-D-Glc-PP-Und <-> UDP-alpha-D-galactose + alpha-L-Fuc-(1->4)-2/3-O-Ac-alpha-L-Fuc-(1->3)-alpha-D-Glc-PP-Und  (cytosol)

28049. MNXR165275_c
   H(+) + UDP + solasodine 3-O-beta-D-galactoside <-> UDP-alpha-D-galactose + solasodine  (cytosol)

28050. MNXR165330_c
   2 H(+) + UDP + tomatidine galactoside <-> UDP-alpha-D-galactose + tomatidine  (cytosol)

28051. MNXR165431_c
   UDP + a 1-(beta-D-galactosyl)-2-(2-hydroxyacyl)sphing-4-enine <-> UDP-alpha-D-galactose + a N-(2-hydroxyacyl)sphing-4-enine  (cytosol)

28052. MNXR165489_c
   3-O-(beta-D-galactosyl-(1->4)-beta-D-xylosyl)-L-seryl-[protein] + UDP-alpha-D-galactose <-> 3-O-(beta-D-galactosyl-(1->3)-beta-D-galactosyl-(1->4)-beta-D-xylosyl)-L-seryl-[protein] + UDP  (cytosol)

28053. MNXR166025_c
   3-O-(beta-D-galactosyl-(1->3)-beta-D-galactosyl-(1->4)-beta-D-xylosyl)-L-seryl-[protein] + ATP <-> 3-O-(beta-D-galactosyl-(1->3)-beta-D-galactosyl-(1->4)-beta-D-2-O-phosphoxylosyl)-L-seryl-[protein] + ADP  (cytosol)

28054. MNXR165498_c
   UDP + globoside Gb3Cer (d18:1(4E)) <-> UDP-alpha-D-galactose + a beta-D-Gal-(1->4)-beta-D-Glc-(1<->1)-Cer(d18:1(4E))  (cytosol)

28055. MNXR165542_c
   (5R)-5-hydroxy-L-lysyl-[collagen] + UDP-alpha-D-galactose <-> (5R)-5-O-(beta-D-galactosyl)-5-hydroxy-L-lysyl-[collagen] + UDP  (cytosol)

28056. MNXR165581_c
   UDP + a beta-D-galactosyl-(1<->1')-N-acylsphing-4-enine <-> UDP-alpha-D-galactose + an N-acylsphing-4-enine  (cytosol)

28057. MNXR165723_c
   3-O-(beta-D-xylosyl)-L-seryl-[protein] + UDP-alpha-D-galactose <-> 3-O-(beta-D-galactosyl-(1->4)-beta-D-xylosyl)-L-seryl-[protein] + UDP  (cytosol)

28058. MNXR166613_c
   H(+) + UDP + alpha-D-Gal-(1->6)-alpha-D-Glc-(1->3)-[L-alpha-D-Hep-(1->7)]-4-O-PO3(2-)-L-alpha-D-Hep-(1->3)-4-O-PO3(2-)-L-alpha-D-Hep-(1->5)-[alpha-Kdo-(2->4)]-alpha-Kdo-(2->6)-lipid A <-> UDP-alpha-D-galactose + alpha-D-Glc-(1->3)-[L-alpha-D-Hep-(1->7)]-4-O-PO3(2-)-L-alpha-D-Hep-(1->3)-4-O-PO3(2-)-L-alpha-D-Hep-(1->5)-[alpha-Kdo-(2->4)]-alpha-Kdo-(2->6)-lipid A  (cytosol)

28059. MNXR166715_c
   UDP + a beta-D-Gal-(1->4)-beta-D-Glc-(1<->1)-Cer(d18:1(4E)) <-> UDP-alpha-D-galactose + a beta-D-glucosyl-(1<->1')-N-acylsphing-4-enine  (cytosol)

28060. MNXR168091_c
   UDP + a neolactoside IV(3)-beta-[Gal-beta-(1->3)-GlcNAc]-nLc4Cer(d18:1(4E)) <-> UDP-alpha-D-galactose + a neolactoside IV(3)-beta-GlcNAc-nLc4Cer(d18:1(4E))  (cytosol)

28061. MNXR168100_c
   UDP + isogloboside iGb3Cer (d18:1(4E)) <-> UDP-alpha-D-galactose + a beta-D-Gal-(1->4)-beta-D-Glc-(1<->1)-Cer(d18:1(4E))  (cytosol)

28062. MNXR168337_c
   H(+) + UDP + N-(2-hydroxy-hexanoyl)-beta-D-galactosyl-sphing-4-enine <-> UDP-alpha-D-galactose + N-(2-hydroxy-hexanoyl)-sphing-4-enine  (cytosol)

28063. MNXR168338_c
   H(+) + UDP + N-(2-hydroxyhexanoyl)-beta-D-galactosylsphinganine <-> UDP-alpha-D-galactose + N-(2-hydroxy-hexanoyl)-sphinganine  (cytosol)

28064. MNXR168339_c
   H(+) + UDP + beta-D-galactosyl-(1<->1')-sphinganine <-> UDP-alpha-D-galactose + sphinganine  (cytosol)

28065. MNXR168364_c
   UDP + globoside NOR2 <-> UDP-alpha-D-galactose + globoside NORint  (cytosol)

28066. MNXR168573_c
   UDP + globoside NOR2 (d18:1(4E)) <-> UDP-alpha-D-galactose + globoside NORint (d18:1(4E))  (cytosol)

28067. MNXR168583_c
   UDP + an N-(2-hydroxyacyl)-beta-D-galactosyl-sphinganine <-> UDP-alpha-D-galactose + an N-(2-hydroxyacyl)-sphinganine  (cytosol)

28068. MNXR169175_c
   UDP + ganglioside GD1b <-> UDP-alpha-D-galactose + ganglioside GD2  (cytosol)

28069. MNXR169182_c
   UDP + globoside NOR1 (d18:1(4E)) <-> globoside Gb4Cer (d18:1(4E)) + UDP-alpha-D-galactose  (cytosol)

28070. MNXR148579_c
   UDP-N-acetyl-alpha-D-galactosamine + globoside Gb4Cer (d18:1(4E)) <-> UDP + N-Acetyl-D-galactosaminyl-N-Acetyl-D-galactosaminyl-1,3-D-galactosyl-1,4-D-galactosyl-1,4-D-glucosylceramide  (cytosol)

28071. MNXR189968_c
   N-Acetyl-D-galactosaminyl-N-Acetyl-D-galactosaminyl-1,3-D-galactosyl-1,4-D-galactosyl-1,4-D-glucosylceramide + H2O <-> globoside Gb4Cer (d18:1(4E)) + N-acetyl-D-galactosamine  (cytosol)

28072. MNXR148588_c
   globoside Gb4Cer (d18:1(4E)) + H2O <-> N-acetyl-alpha-D-galactosamine + globoside Gb3Cer (d18:1(4E))  (cytosol)

28073. MNXR135447_c
   N-acetyl-alpha-D-galactosamine <-> H2O  (cytosol)

28074. MNXR148201_c
   ganglioside GA2 (d18:1(4E)) + H2O <-> N-acetyl-alpha-D-galactosamine + LacCer  (cytosol)

28075. MNXR148823_c
   N-acetyl-alpha-D-galactosamine + ganglioside GM3 (d18:1(4E)) <-> GM2 + H2O  (cytosol)

28076. MNXR135345_c
   aldehydo-D-galactose + GM2 <-> GM1 + H2O  (cytosol)

28077. MNXR148855_c
   D-galactose + GM2 <-> GM1 + H2O  (cytosol)

28078. MNXR148883_c
   GD1a + H2O <-> N-acetylneuraminate + GM1  (cytosol)

28079. MNXR115361_c
   N-acetylneuraminate + an oligosaccharide <-> a sialyloligosaccharide + H2O  (cytosol)

28080. MNXR174346_c
   N-acetylneuraminate + Oligosaccharides <-> a sialyloligosaccharide + H2O  (cytosol)

28081. MNXR128717_c
   N-acetylneuraminate + beta-D-Galactosyl-1,4-N-acetyl-beta-D-glucosaminyl-1,3-beta-D- galactosyl-1,4-beta-D-glucosylceramide <-> alpha-N-Acetylneuraminyl-2,3-beta-D-galactosyl-1,4-N-acetyl-beta-D- glucosaminyl-1,3-beta-D-galactosyl-1,4-D-glucosylceramide + H2O  (cytosol)

28082. MNXR128747_c
   N-acetylneuraminate + D-Galactosyl-N-acetyl-D-galactosaminyl-(N-acetylneuraminyl)-D- galactosyl-D-glucosylceramide <-> GD1b + H2O  (cytosol)

28083. MNXR149138_c
   N-acetylneuraminate + GD1b <-> GT1b + H2O  (cytosol)

28084. MNXR128748_c
   N-acetylneuraminate + GA1 <-> D-Galactosyl-N-acetyl-D-galactosaminyl-(N-acetylneuraminyl)-D- galactosyl-D-glucosylceramide + H2O  (cytosol)

28085. MNXR148882_c
   N-acetylneuraminate + D-Galactosyl-N-acetyl-D-galactosaminyl-(N-acetylneuraminyl)-D- galactosyl-D-glucosylceramide <-> N-Acetylneuraminyl-D-galactosyl-N-acetyl-D-galactosaminyl-(N- acetylneuraminyl)-D-galactosyl-D-glucosylceramide + H2O  (cytosol)

28086. MNXR172098_c
   beta-D-galactose + N-Acetyl-D-galactosaminyl-(N-acetylneuraminyl)-D-galactosyl-D- glucosylceramide <-> D-Galactosyl-N-acetyl-D-galactosaminyl-(N-acetylneuraminyl)-D- galactosyl-D-glucosylceramide + H2O  (cytosol)

28087. MNXR172370_c
   D-Galactosyl-N-acetyl-D-galactosaminyl-(N-acetylneuraminyl)-D- galactosyl-D-glucose + N-Acylsphingosine <-> D-Galactosyl-N-acetyl-D-galactosaminyl-(N-acetylneuraminyl)-D- galactosyl-D-glucosylceramide + H2O  (cytosol)

28088. MNXR172637_c
   Fucosyl-GM1a + GDP <-> GDP-beta-L-fucose + D-Galactosyl-N-acetyl-D-galactosaminyl-(N-acetylneuraminyl)-D- galactosyl-D-glucosylceramide  (cytosol)

28089. MNXR163390_c
   GDP + an alpha-L-Fuc-(1->2)-beta-D-Gal-(1->4)-beta-D-GlcNAc derivative <-> GDP-beta-L-fucose + beta-D-Galactosyl-(1->4)-N-acetyl-beta-D-glucosaminyl-R  (cytosol)

28090. MNXR164150_c
   GDP + a beta-D-GlcNAc-(1->2)-alpha-D-Man-(1->3)-[beta-D-GlcNAc-(1->2)-alpha-D-Man-(1->6)]-[beta-D-Xyl-(1->2)]-beta-D-Man-(1->4)-beta-D-GlcNAc-(1->4)-[alpha-L-Fuc-(1->3)]-beta-D-GlcNAc}-N-Asn-[protein] <-> GDP-beta-L-fucose + a beta-D-GlcNAc-(1->2)-alpha-D-Man-(1->3)-[beta-D-GlcNAc-(1->2)-alpha-D-Man-(1->6)]-[beta-D-Xyl-(1->2)]-beta-D-Man-(1->4)-beta-D-GlcNAc-(1->4)-beta-D-GlcNAc}-N-Asn-[protein]  (cytosol)

28091. MNXR164152_c
   2 GDP + a beta-D-Gal-(1->3)-[alpha-L-Fuc-(1->4)]-beta-D-GlcNAc-(1->2)-alpha-D-Man-(1->3)-[beta-D-Gal-(1->3)-[alpha-L-Fuc-(1->4)]-beta-D-GlcNAc-(1->2)-alpha-D-Man-(1->6)]-[beta-D-Xyl-(1->2)]-beta-D-Man-(1->4)-beta-D-GlcNAc-(1->4)-[alpha-L-Fuc-(1->3)]-beta-D-GlcNAc-N-Asn-[protein] <-> 2 GDP-beta-L-fucose + a beta-D-Gal-(1->3)-beta-D-GlcNAc-(1->2)-alpha-D-Man-(1->3)-[beta-D-Gal-(1->3)-beta-D-GlcNAc-(1->2)-alpha-D-Man-(1->6)]-[beta-D-Xyl-(1->2)]-beta-D-Man-(1->4)-beta-D-GlcNAc-(1->4)-[alpha-L-Fuc-(1->3)]-beta-D-GlcNAc-N-Asn-[protein]  (cytosol)

28092. MNXR165257_c
   H(+) + GDP + alpha-L-Fuc-(1->3)-alpha-D-Glc-PP-Und <-> GDP-beta-L-fucose + alpha-D-Glc-PP-Und  (cytosol)

28093. MNXR165259_c
   H(+) + GDP + alpha-L-Fuc-(1->4)-2/3-O-Ac-alpha-L-Fuc-(1->3)-alpha-D-Glc-PP-Und <-> GDP-beta-L-fucose + 2/3-O-Ac-alpha-L-Fuc-(1->3)-alpha-D-Glc-PP-Und  (cytosol)

28094. MNXR165573_c
   N(4)-{beta-D-GlcNAc-(1->2)-alpha-D-Man-(1->3)-[beta-D-GlcNAc-(1->2)-alpha-D-Man-(1->6)]-beta-D-Man-(1->4)-beta-D-GlcNAc-(1->4)-beta-D-GlcNAc}-L-asparaginyl-[protein] + GDP-beta-L-fucose <-> N(4)-{beta-D-GlcNAc-(1->2)-alpha-D-Man-(1->3)-[beta-D-GlcNAc-(1->2)-alpha-D-Man-(1->6)]-beta-D-Man-(1->4)-beta-D-GlcNAcl-(1->4)-[alpha-L-Fuc-(1->6)]-beta-D-GlcNAc}-L-asparaginyl-[protein] + GDP  (cytosol)

28095. MNXR166351_c
   N(4)-{beta-D-GlcNAc-(1->2)-alpha-D-Man-(1->3)-[beta-D-GlcNAc-(1->2)-alpha-D-Man-(1->6)]-beta-D-Man-(1->4)-beta-D-GlcNAc-(1->4)-beta-D-GlcNAc}-L-asparaginyl-[protein] + GDP-beta-L-fucose <-> N(4)-{beta-D-GlcNAc-(1->2)-alpha-D-Man-(1->3)-[beta-D-GlcNAc-(1->2)-alpha-D-Man-(1->6)]-beta-D-Man-(1->4)-beta-D-GlcNAc-(1->4)-[(1->4)-alpha-L-Fuc]-beta-D-GlcNAc}-L-asparaginyl-[protein] + GDP  (cytosol)

28096. MNXR168108_c
   GDP + gangliosideFuc-GM1 (d18:1(4E)) <-> ganglioside GM1 (d18:1(4E)) + GDP-beta-L-fucose  (cytosol)

28097. MNXR169136_c
   ganglioside GD1b (d18:1(4E)) + H2O <-> ganglioside GM1 (d18:1(4E)) + N-acetylneuraminate  (cytosol)

28098. MNXR169137_c
   ganglioside GA1 (d18:1(4E)) + N-acetylneuraminate <-> ganglioside GM1 (d18:1(4E)) + H2O  (cytosol)

28099. MNXR189980_c
   UDP + ganglioside GM1 (d18:1(4E)) <-> ganglioside GM2 (d18:1(4E)) + UDP-alpha-D-galactose  (cytosol)

28100. MNXR189974_c
   UDP-N-acetyl-alpha-D-galactosamine + ganglioside GM3 (d18:1(4E)) <-> UDP + ganglioside GM2 (d18:1(4E))  (cytosol)

28101. MNXR189982_c
   ganglioside GM2 (d18:1(4E)) + D-galactose <-> ganglioside GM1 (d18:1(4E)) + H2O  (cytosol)

28102. MNXR189994_c
   ganglioside GM1 (d18:1(4E)) + N-acetylneuraminate <-> ganglioside GD1a (d18:1(4E)) + H2O  (cytosol)

28103. MNXR189996_c
   CMP + ganglioside GT1a (d18:1(4E)) <-> CMP-N-acetyl-beta-neuraminate + ganglioside GD1a (d18:1(4E))  (cytosol)

28104. MNXR189992_c
   CMP + ganglioside GD1b (d18:1(4E)) <-> CMP-N-acetyl-beta-neuraminate + D-Galactosyl-N-acetyl-D-galactosaminyl-(N-acetylneuraminyl)-D-galactosyl-D-glucosylceramide  (cytosol)

28105. MNXR189998_c
   CMP + ganglioside GT1b (d18:1(4E)) <-> CMP-N-acetyl-beta-neuraminate + N-Acetylneuraminyl-D-galactosyl-N-acetyl-D-galactosaminyl-(N-acetylneuraminyl)-D-galactosyl-D-glucosylceramide  (cytosol)

28106. MNXR189999_c
   CMP + ganglioside GT1b (d18:1(4E)) <-> CMP-N-acetyl-beta-neuraminate + GD1a  (cytosol)

28107. MNXR190117_c
   CTP + N-acetyl-beta-neuraminate <-> diphosphate + CMP-N-acetyl-beta-neuraminate  (cytosol)

28108. MNXR190358_c
   CMP + ganglioside GT1aalpha (d18:1(4E)) <-> CMP-N-acetyl-beta-neuraminate + ganglioside GD1a (d18:1(4E))  (cytosol)

28109. MNXR190359_c
   CMP + ganglioside GT1aalpha (d18:1(4E)) <-> CMP-N-acetyl-beta-neuraminate + GD1a  (cytosol)

28110. MNXR192134_c
   CMP + ganglioside GM3 (d18:1(4E)) <-> CMP-N-acetyl-beta-neuraminate + Lactosylceramide  (cytosol)

28111. MNXR192135_c
   CMP + ganglioside GM3 (d18:1(4E)) <-> CMP-N-acetyl-beta-neuraminate + a lactosylceramide  (cytosol)

28112. MNXR192136_c
   CMP + N-acetyl-alpha-neuraminyl-(2->6)-beta-D-galactosyl-(1->4)-beta-D-glucosyl-(1<->1)-ceramide <-> CMP-N-acetyl-beta-neuraminate + Lactosylceramide  (cytosol)

28113. MNXR192137_c
   CMP + N-acetyl-alpha-neuraminyl-(2->6)-beta-D-galactosyl-(1->4)-beta-D-glucosyl-(1<->1)-ceramide <-> CMP-N-acetyl-beta-neuraminate + a lactosylceramide  (cytosol)

28114. MNXR192618_c
   CMP + D-Galactosyl-N-acetyl-D-galactosaminyl-(N-acetylneuraminyl)-D-galactosyl-D-glucosylceramide <-> CMP-N-acetyl-beta-neuraminate + ganglioside GA1 (d18:1(4E))  (cytosol)

28115. MNXR192619_c
   CMP + a ganglioside GM1a <-> CMP-N-acetyl-beta-neuraminate + ganglioside GA1 (d18:1(4E))  (cytosol)

28116. MNXR192620_c
   CMP + ganglioside GT1a (d18:1(4E)) <-> CMP-N-acetyl-beta-neuraminate + a ganglioside GD1a  (cytosol)

28117. MNXR192621_c
   CMP + ganglioside GT1a (d18:1(4E)) <-> CMP-N-acetyl-beta-neuraminate + GD1a  (cytosol)

28118. MNXR192747_c
   CMP + N-Acetyl-alpha-neuraminyl-(2->3)-beta-D-galactosyl-(1->3)-[N-acetyl-alpha-neuraminyl-(2->6)]-N-acetyl-beta-D-glucosaminyl-R <-> CMP-N-acetyl-beta-neuraminate + N-Acetyl-alpha-neuraminyl-(2->3)-beta-D-galactosyl-(1->3)-N-acetyl-beta-D-glucosaminyl-R  (cytosol)

28119. MNXR193011_c
   CMP + an N-acetyl-alpha-neuraminyl-(2->3)-beta-D-galactosyl-(1->3)-[N-acetyl-alpha-neuraminyl-(2->6)]-N-acetyl-beta-D-glucosaminyl-R <-> CMP-N-acetyl-beta-neuraminate + an N-acetyl-alpha-neuraminyl-(2->3)-beta-D-galactosyl-(1->3)-N-acetyl-beta-D-glucosaminyl-R  (cytosol)

28120. MNXR193511_c
   H(+) + CMP + alpha-Neu5Ac-(2->3)-alpha-L-FucNAm-(1->3)-alpha-D-GlcNAc-PP-undecaprenol <-> CMP-N-acetyl-beta-neuraminate + alpha-L-FucNAm-(1->3)-alpha-D-GlcNAc-PP-undecaprenol  (cytosol)

28121. MNXR193517_c
   H(+) + CMP + alpha-Neu5Ac-(2->3)-beta-D-Gal-(1->3)-alpha-D-GalNAc-PP-Und <-> CMP-N-acetyl-beta-neuraminate + beta-D-Gal-(1->3)-alpha-D-GalNAc-PP-Und  (cytosol)

28122. MNXR193637_c
   H(+) + CMP + alpha-Neu5Ac-(2->3)-beta-D-Glc-(1->3)-alpha-D-GalNAc-PP-Und <-> CMP-N-acetyl-beta-neuraminate + beta-D-Glc-(1->3)-alpha-D-GalNAc-PP-Und  (cytosol)

28123. MNXR193641_c
   H(+) + CMP + alpha-Neu5Ac-(2->6)-beta-D-Gal-(1->6)-beta-D-Glcl-(1->3)-beta-D-Gal-(1->3)-alpha-D-GalNAc-PP-Und <-> CMP-N-acetyl-beta-neuraminate + beta-D-Gal-(1->6)-beta-D-Glcl-(1->3)-beta-D-Gal-(1->3)-alpha-D-GalNAc-PP-Und  (cytosol)

28124. MNXR193643_c
   H(+) + CMP + alpha-Neu5Ac-(2->3)-beta-D-Glc-(1->3)-alpha-D-GlcNAc-PP-Und <-> CMP-N-acetyl-beta-neuraminate + beta-D-Glc-(1->3)-alpha-D-GlcNAc-di-trans,octa-cis-undecaprenyl diphosphate  (cytosol)

28125. MNXR194212_c
   CMP + an alpha-Neu5Ac-(2->3)-beta-D-Gal-(1->3)-[alpha-Neu5Ac-(2->6)]-beta-D-GlcNAc-R <-> CMP-N-acetyl-beta-neuraminate + an N-acetyl-alpha-neuraminyl-(2->3)-beta-D-galactosyl-(1->3)-N-acetyl-beta-D-galactosaminyl derivative  (cytosol)

28126. MNXR194213_c
   H(+) + CMP + alpha-Neu5Ac-(2->3)-beta-D-Gal-(1->3)-[alpha-Neu5Ac-(2->6)]-beta-D-GlcNAc-(1->3)-beta-D-Gal-(1->4)-D-Glc <-> CMP-N-acetyl-beta-neuraminate + alpha-Neu5Ac-(2->3)-beta-D-Gal-(1->3)-beta-D-GlcNAc-(1->3)-beta-D-Gal-(1->4)-D-Glc  (cytosol)

28127. MNXR194401_c
   CMP + alpha-NeuNAc-(2->3)-beta-D-Gal-(1->3)-[alpha-NeuNAc-(2->6)]-alpha-D-GalNAc-(1<->1')-L-Ser-[protein] <-> CMP-N-acetyl-beta-neuraminate + alpha-NeuNAc-(2->3)-beta-D-Gal-(1->3)-alpha-D-GalNAc-(1<->1')-L-Ser-[protein]  (cytosol)

28128. MNXR194402_c
   CMP + alpha-NeuNAc-(2->3)-beta-D-Gal-(1->3)-[alpha-NeuNAc-(2->6)]-alpha-D-GalNAc-(1<->1')-L-Thr-[protein] <-> CMP-N-acetyl-beta-neuraminate + alpha-NeuNAc-(2->3)-beta-D-Gal-(1->3)-alpha-D-GalNAc-(1<->1')-L-Thr-[protein]  (cytosol)

28129. MNXR194403_c
   H(+) + CMP + N-acetyl-alpha-neuraminosyl-(2->3)-beta-D-galactosyl-(1->3)-[N-acetyl-alpha-neuraminosyl-(2->6)]-N-acetyl-D-galactosamine <-> CMP-N-acetyl-beta-neuraminate + N-acetyl-alpha-neuraminosyl-(2->3)-beta-D-galactosyl-(1->3)-N-acetyl-D-galactosamine  (cytosol)

28130. MNXR194421_c
   CMP + globoside MSGG <-> CMP-N-acetyl-beta-neuraminate + globoside GalGb4Cer  (cytosol)

28131. MNXR194432_c
   CMP + a neolactoside IV(3)-alpha-NeuAc-nLc4Cer <-> CMP-N-acetyl-beta-neuraminate + a neolactoside nLc4Cer  (cytosol)

28132. MNXR169203_c
   GDP + a neolactoside III(3)-alpha-Fuc-nLc4Cer <-> GDP-beta-L-fucose + a neolactoside nLc4Cer  (cytosol)

28133. MNXR168109_c
   GDP + globoside Globo-H (d18:1(4E)) <-> globoside GalGb4Cer (d18:1(4E)) + GDP-beta-L-fucose  (cytosol)

28134. MNXR190419_c
   UDP + globoside GalGb4Cer (d18:1(4E)) <-> globoside Gb4Cer (d18:1(4E)) + UDP-alpha-D-galactose  (cytosol)

28135. MNXR151090_c
   UDP-N-acetyl-alpha-D-galactosamine + globoside Gb3Cer (d18:1(4E)) <-> UDP + globoside Gb4Cer (d18:1(4E))  (cytosol)

28136. MNXR166194_c
   UDP-N-acetyl-alpha-D-galactosamine + globoside Gb4Cer (d18:1(4E)) <-> UDP + globoside Forssman (d18:1(4E))  (cytosol)

28137. MNXR169131_c
   globoside Gb4Cer (d18:1(4E)) + H2O <-> N-acetyl-beta-D-galactosamine + globoside Gb3Cer (d18:1(4E))  (cytosol)

28138. MNXR169132_c
   globoside Gb4Cer + H2O <-> N-acetyl-beta-D-galactosamine + globoside Gb3Cer  (cytosol)

28139. MNXR169180_c
   a beta-D-3-sulfogalactosyl-(1->4)-beta-D-glucosyl-(1<->1')-ceramide + N-acetyl-beta-D-galactosamine <-> N-acetyl-beta-D-galactosaminyl-(1->4)-beta-D-3-sulfogalactosyl-(1->4)-beta-D-glucosyl-(1<->1')-ceramide + H2O  (cytosol)

28140. MNXR169217_c
   N-acetyl-beta-D-galactosaminyl-(1->4)-beta-D-galactosyl-(1->4)-beta-D-glucosyl-(1<->1')-ceramide + H2O <-> N-acetyl-beta-D-galactosamine + beta-D-galactosyl-(1->4)-beta-D-glucosyl-(1<->1)-ceramide  (cytosol)

28141. MNXR169218_c
   ganglioside GA2 (d18:1(4E)) + H2O <-> a beta-D-Gal-(1->4)-beta-D-Glc-(1<->1)-Cer(d18:1(4E)) + N-acetyl-beta-D-galactosamine  (cytosol)

28142. MNXR166126_c
   a beta-D-Gal-(1->4)-beta-D-Glc-(1<->1)-Cer(d18:1(4E)) + D-galactose <-> globoside Gb3Cer (d18:1(4E)) + H2O  (cytosol)

28143. MNXR173343_c
   beta-D-galactose + LacCer <-> globoside Gb3Cer (d18:1(4E)) + H2O  (cytosol)

28144. MNXR173344_c
   alpha-D-galactose + LacCer <-> globoside Gb3Cer (d18:1(4E)) + H2O  (cytosol)

28145. MNXR174120_c
   UDP + globoside Gb3Cer (d18:1(4E)) <-> UDP-alpha-D-galactose + Lactosyl-Ceramides  (cytosol)

28146. MNXR169195_c
   UDP + a D-galactosylceramide <-> UDP-alpha-D-galactose + an N-acyl-sphingoid base  (cytosol)

28147. MNXR169225_c
   H(+) + UDP + 1,2-di-(9Z-octadecenoyl)-3-beta-D-galactosyl-sn-glycerol <-> UDP-alpha-D-galactose + 1,2-di-(9Z-octadecenoyl)-sn-glycerol  (cytosol)

28148. MNXR169383_c
   UDP + N-acyl-D-galactosylsphing-4-enine <-> UDP-alpha-D-galactose + an N-acylsphing-4-enine  (cytosol)

28149. MNXR170129_c
   UDP + a 1,2-diacyl-3-O-[beta-D-galactosyl-(1->6)-beta-D-galactosyl]-sn-glycerol <-> UDP-alpha-D-galactose + a 1,2-diacyl-3-O-(beta-D-galactosyl)-sn-glycerol  (cytosol)

28150. MNXR170633_c
   UDP + a beta-D-galactosyl-(1->3)-N-acetyl-alpha-D-glucosaminyl derivative <-> UDP-alpha-D-galactose + an N-acetyl-alpha-D-glucosaminyl derivative  (cytosol)

28151. MNXR170658_c
   UDP + globoside NOR1 <-> UDP-alpha-D-galactose + globoside Gb4Cer  (cytosol)

28152. MNXR170661_c
   3-O-[N-acetyl-alpha-D-galactosaminyl]-L-threonyl-[protein] + UDP-alpha-D-galactose <-> O(3)-[beta-D-galactosyl-(1->3)-N-acetyl-alpha-D-galactosaminyl]-L-threonyl-[protein] + UDP  (cytosol)

28153. MNXR170306_c
   L-threonyl-[protein] + beta-D-galactosyl-(1->3)-N-acetyl-D-galactosamine <-> O(3)-[beta-D-galactosyl-(1->3)-N-acetyl-alpha-D-galactosaminyl]-L-threonyl-[protein] + H2O  (cytosol)

28154. MNXR170666_c
   O(3)-[beta-D-galactosyl-(1->3)-N-acetyl-alpha-D-galactosaminyl]-L-threonyl-[protein] + UDP-N-acetyl-alpha-D-glucosamine <-> 3-O-{beta-D-galactosyl-(1->3)-[N-acetyl-beta-D-glucosaminyl-(1->6)]-N-acetyl-alpha-D-galactosaminyl}-L-threonyl-[protein] + UDP  (cytosol)

28155. MNXR170668_c
   3-O-{beta-D-galactosyl-(1->3)-[N-acetyl-beta-D-glucosaminyl-(1->6)]-N-acetyl-alpha-D-galactosaminyl}-L-threonyl-[protein] + UDP-N-acetyl-alpha-D-glucosamine <-> 3-O-{beta-D-GlcNAc-(1->3)-beta-D-Gal-(1->3)-[beta-D-GlcNAc-(1->6)]-alpha-D-GalNAc}-L-threonyl-[protein] + UDP  (cytosol)

28156. MNXR170662_c
   3-O-[N-acetyl-alpha-D-galactosaminyl]-L-seryl-[protein] + UDP-alpha-D-galactose <-> O(3)-[beta-D-galactosyl-(1->3)-N-acetyl-alpha-D-galactosaminyl]-L-seryl-[protein] + UDP  (cytosol)

28157. MNXR166689_c
   O(3)-[beta-D-galactosyl-(1->3)-N-acetyl-alpha-D-galactosaminyl]-L-seryl-[protein] + H2O <-> L-seryl-[protein] + beta-D-galactosyl-(1->3)-N-acetyl-D-galactosamine  (cytosol)

28158. MNXR165918_c
   O-phospho-L-seryl-[protein] + ADP <-> L-seryl-[protein] + ATP  (cytosol)

28159. MNXR165944_c
   dolichyl phosphate + 3-O-(beta-D-xylosyl)-L-seryl-[protein] <-> dolichyl D-xylosyl phosphate + L-seryl-[protein]  (cytosol)

28160. MNXR165730_c
   dolichyl phosphate + UDP-alpha-D-xylose <-> dolichyl D-xylosyl phosphate + UDP  (cytosol)

28161. MNXR166103_c
   O-phospho-L-seryl-[protein] + H2O <-> L-seryl-[protein] + phosphate  (cytosol)

28162. MNXR166310_c
   3-O-[N-acetyl-alpha-D-galactosaminyl]-L-seryl-[protein] + UDP <-> L-seryl-[protein] + UDP-N-acetyl-alpha-D-galactosamine  (cytosol)

28163. MNXR169297_c
   3-O-(N-acetyl-beta-D-glucosaminyl)-L-seryl-[protein] + H2O <-> L-seryl-[protein] + N-acetyl-D-glucosamine  (cytosol)

28164. MNXR169304_c
   3-O-(N-acetyl-beta-D-glucosaminyl)-L-seryl-[protein] + UDP <-> L-seryl-[protein] + UDP-N-acetyl-alpha-D-glucosamine  (cytosol)

28165. MNXR169456_c
   3-O-(beta-D-xylosyl)-L-seryl-[protein] + UDP <-> L-seryl-[protein] + UDP-alpha-D-xylose  (cytosol)

28166. MNXR171047_c
   3-O-(5'-adenylyl)-L-seryl-[protein] + diphosphate <-> L-seryl-[protein] + ATP  (cytosol)

28167. MNXR171070_c
   O-(ADP-D-ribosyl)-L-seryl-[protein] + nicotinamide <-> L-seryl-[protein] + NAD(+)  (cytosol)

28168. MNXR171076_c
   O-(ADP-D-ribosyl)-L-seryl-[protein] + H2O <-> L-seryl-[protein] + ADP-ribose  (cytosol)

28169. MNXR171306_c
   O-acetyl-L-seryl-[protein] + CoA <-> L-seryl-[protein] + acetyl-CoA  (cytosol)

28170. MNXR171394_c
   3-O-[N-acetyl-alpha-D-glucosaminyl]-L-seryl-[protein] + UDP <-> L-seryl-[protein] + UDP-N-acetyl-alpha-D-glucosamine  (cytosol)

28171. MNXR171409_c
   O-octanoyl-L-seryl-[protein] + CoA <-> L-seryl-[protein] + octanoyl-CoA  (cytosol)

28172. MNXR171411_c
   O-decanoyl-L-seryl-[protein] + CoA <-> L-seryl-[protein] + decanoyl-CoA  (cytosol)

28173. MNXR194182_c
   O-phospho-L-seryl-[protein] + GDP <-> L-seryl-[protein] + GTP  (cytosol)

28174. MNXR194300_c
   L-seryl-[protein] + UTP <-> diphosphate + uridylyl-L-seryl-[protein]  (cytosol)

28175. MNXR131354_c
   decanoyl-CoA + Acetyldithio-CoA <-> 3-Oxododecanoyldithio-CoA + CoA  (cytosol)

28176. MNXR132761_c
   decanoyl-CoA + Acceptor <-> Reduced acceptor + (2E)-decenoyl-CoA  (cytosol)

28177. MNXR130416_c
   Reduced acceptor + Hexa-2,5-dienoyl-CoA <-> 5-hexenoyl-CoA + Acceptor  (cytosol)

28178. MNXR121703_c
   a reduced unknown two electron carrier + (22S)-22-hydroxycampest-4-en-3-one <-> (22S)-22-hydroxycampesterol + Acceptor  (cytosol)

28179. MNXR111081_c
   (22S)-22-hydroxycampest-4-en-3-one <-> (22S)-22-hydroxycampesterol  (cytosol)

28180. MNXR152471_c
   H(+) + campesterol + O2 + NADPH <-> NADP(+) + (22S)-22-hydroxycampesterol + H2O  (cytosol)

28181. MNXR131154_c
   3-hydroxyphenylacetate + NADP(+) + H2O <-> compound 0039020 + O2 + NADPH  (cytosol)

28182. MNXR131157_c
   Phenyl propionate + NADP(+) + H2O <-> H(+) + O2 + NADPH + 1-phenylpropan-1-one  (cytosol)

28183. MNXR133808_c
   Unknown + NADP(+) <-> NADPH + 1-phenylpropan-1-one  (cytosol)

28184. MNXR194247_c
   L-alanine + 1-phenylpropan-1-one <-> 1-phenylpropylamine + pyruvate  (cytosol)